L-phenylalanine degradation VI (Stickland reaction) in an organism or community that the file does not name
Subsystem of filtered-Reactions.tbl (DriesClose/Validation-PaRMMoSaHN), a genome-scale metabolic model of an organism or community that the file does not name. It holds 10 reactions and 3 genes.

reaction | equation | compartment | EC | gene rule | PMID
rxn00483_c0: L-Tryptophan:2-oxoglutarate aminotransferase | 2-Oxoglutarate + L-Tryptophan <=> L-Glutamate + Indolepyruvate | cytosol | 2.6.1.1, 2.6.1.57, 2.6.1.27 | BPNJPA_14310 | -
rxn00493_c0: L-Phenylalanine:2-oxoglutarate aminotransferase | 2-Oxoglutarate + L-Phenylalanine <=> L-Glutamate + Phenylpyruvate | cytosol | 2.6.1.1, 2.6.1.57, 2.6.1.27 | BPNJPA_09290 or BPNJPA_14310 | -
rxn01947_c0: 5-Hydroxy-L-tryptophan:2-oxoglutarate aminotransferase | 2-Oxoglutarate + 5-Hydroxy-L-tryptophan <=> L-Glutamate + 5-Hydroxyindolepyruvate | cytosol | 2.6.1.1, 2.6.1.57, 2.6.1.27 | BPNJPA_14310 | -
rxn00997_c0: Phenyllactate:NAD+ oxidoreductase | NAD + PLCT <=> H+ + NADH + Phenylpyruvate | cytosol | 1.1.1.110, 1.1.1.222 | BPNJPA_10675 | -
rxn00998_c0: Phenyllactate:NADP+ oxidoreductase | NADP + PLCT <=> H+ + NADPH + Phenylpyruvate | cytosol | 1.1.1.110, 1.1.1.222 | BPNJPA_10675 | -
rxn01447_c0: Indolelactate:NAD+ oxidoreductase | NAD + Indolelactate <=> H+ + NADH + Indolepyruvate | cytosol | 1.1.1.110, 1.1.1.222 | BPNJPA_10675 | -
rxn02392_c0: 4-hydroxyphenyllactate:NAD+ oxidoreductase | NAD + HPL <=> H+ + NADH + p-hydroxyphenylpyruvate | cytosol | 1.1.1.110, 1.1.1.222 | BPNJPA_10675 | -
rxn02393_c0: (R)-3-(4-hydroxyphenyl)lactate:NAD+ 2-oxidoreductase | NAD + (R)-3-(4-Hydroxyphenyl)lactate <=> H+ + NADH + p-hydroxyphenylpyruvate | cytosol | 1.1.1.110, 1.1.1.222 | BPNJPA_10675 | -
rxn02394_c0: 4-Hydroxyphenyllactate:NADP+ oxidoreductase | NADP + HPL <=> H+ + NADPH + p-hydroxyphenylpyruvate | cytosol | 1.1.1.110, 1.1.1.222 | BPNJPA_10675 | -
rxn02395_c0: (R)-3-(4-hydroxyphenyl)lactate:NADP+ 2-oxidoreductase | NADP + (R)-3-(4-Hydroxyphenyl)lactate <=> H+ + NADPH + p-hydroxyphenylpyruvate | cytosol | 1.1.1.110, 1.1.1.222 | BPNJPA_10675 | -

Genes: BPNJPA_14310, BPNJPA_09290, BPNJPA_10675